Path2Models BMID000000142205: Nicotinate and nicotinamide metabolism
Organism: Chlamydia trachomatis L2b/795
4 reactions and 2 genes.
The model assigns no subsystems; reactions are grouped by the KEGG pathway of their KEGG reaction, so a group may be only a fragment of its pathway. Arrows are two-way because the pipeline did not curate directions.

- nicotinate beta-D-ribonucleotide + H2O ⇌ beta-D-ribosylnicotinate + phosphate in the intracellular. Nicotinate D-ribonucleotide phosphohydrolase (EC 3.1.3.5), encoded by L2B795_00222. KEGG R03346.
- H2O + NADP(+) ⇌ NAD(+) + phosphate in the intracellular. NADP+ 2'-phosphohydrolase (EC 3.1.3.-), no gene assigned. KEGG R00118.
- H2O + NAD(+) ⇌ 2 H(+) + AMP + beta-nicotinamide D-ribonucleotide in the intracellular. NAD+ phosphohydrolase (EC 3.6.1.22, 3.6.1.9, 6.5.1.2), no gene assigned. KEGG R00103.
- H2O + beta-nicotinamide D-ribonucleotide ⇌ beta-nicotinamide D-riboside + phosphate in the intracellular. Nicotinamide ribonucleotide phosphohydrolase (EC 3.1.3.5), encoded by L2B795_00222 or MetaCyc_GJU4_229_MONOMER. KEGG R02323.

Genes: L2B795_00222, MetaCyc_GJU4_229_MONOMER